De Novo Triacylglycerol Biosynthesis TG(16:0/22:2(13Z,16Z)/22:4(7Z,10Z,13Z,16Z)) (SMP0018037, PW018912)

Organism: Homo sapiens
Category: Metabolic

Summary:
A triglyceride (TG, triacylglycerol, TAG, or triacylglyceride) is an ester derived from glycerol and three fatty acids. Triglycerides are the main constituents of body fat in humans and other animals, as well as vegetable fat. They are also present in the blood to enable the bidirectional transference of adipose fat and blood glucose from the liver, and are a major component of human skin oils. (Wikipedia) De novo biosynthesis of triglycerides is also known as the phosphatidic acid pathway, and it is mainly associated with the liver and adipose tissue. All membrane-localized enzymes are coloured dark green in the image. First, dihydroxyacetone phosphate (or glycerone phosphate) from glycolysis is used by the cytosolic enzyme glycerol-3-phosphate dehydrogenase [NAD(+)] to synthesize sn-glycerol 3-phosphate. Second, the mitochondrial outer membrane enzyme glycerol-3-phosphate acyltransferase esterifies an acyl-group to the sn-1 position of sn-glycerol 3-phosphate to form 1-acyl-sn-glycerol 3-phosphate (lysophosphatidic acid or LPA). The next three steps are localized to the endoplasmic reticulum membrane. The enzyme 1-acyl-sn-glycerol-3-phosphate acyltransferase converts LPA into phosphatidic acid (1,2-diacyl-sn-glycerol 3-phosphate) by esterifying an acyl-group to the sn-2 position of the glycerol backbone. Next, magnesium-dependent phosphatidate phosphatase catalyzes the conversion of phosphatidic acid into diacylglycerol. Last, the enzyme diacylglycerol O-acyltransferase synthesizes triacylglycerol from diacylglycerol and a fatty acyl-CoA.

Reactions:
1. NADH + Dihydroxyacetone phosphate + Hydrogen Ion => NAD + Glycerol 3-phosphate; catalysed by Glycerol-3-phosphate dehydrogenase [NAD(+)], cytoplasmic (GPD1)
2. Palmityl-CoA + Glycerol 3-phosphate => Coenzyme A + LPA(16:0/0:0); catalysed by Glycerol-3-phosphate acyltransferase 1, mitochondrial (GPAM)
3. LPA(16:0/0:0) + Docosadienoyl-CoA => Coenzyme A + PA(16:0/22:2(13Z,16Z)); catalysed by 1-acyl-sn-glycerol-3-phosphate acyltransferase alpha (AGPAT1)
4. PA(16:0/22:2(13Z,16Z)) + Water => DG(16:0/22:2(13Z,16Z)/0:0) + Phosphate; catalysed by Phosphatidate phosphatase LPIN1 (LPIN1)
5. DG(16:0/22:2(13Z,16Z)/0:0) + Adrenoyl-CoA => Coenzyme A + TG(16:0/22:2(13Z,16Z)/22:4(7Z,10Z,13Z,16Z)); catalysed by Diacylglycerol O-acyltransferase 1 (DGAT1)

Linked pathways:
Glycolysis via Dihydroxyacetone phosphate

Proteins:
Glycerol-3-phosphate acyltransferase 1, mitochondrial (GPAM, Q9HCL2); Glycerol-3-phosphate dehydrogenase [NAD(+)], cytoplasmic (GPD1, P21695); 1-acyl-sn-glycerol-3-phosphate acyltransferase alpha (AGPAT1, Q99943); Diacylglycerol O-acyltransferase 1 (DGAT1, O75907); Phosphatidate phosphatase LPIN1 (LPIN1, Q14693)

Metabolites:
Adrenoyl-CoA; Coenzyme A; DG(16:0/22:2(13Z,16Z)/0:0); Dihydroxyacetone phosphate; Docosadienoyl-CoA; Glycerol 3-phosphate; Hydrogen Ion; LPA(16:0/0:0); NAD; NADH; PA(16:0/22:2(13Z,16Z)); Palmityl-CoA; Phosphate; TG(16:0/22:2(13Z,16Z)/22:4(7Z,10Z,13Z,16Z)); Water

References:
PMID 18238778, PMID 21873652, PMID 16214399, PMID 8944226, PMID 24549054, PMID 7772607, PMID 14702039, PMID 17974005